# Aminoacyl-tRNA biosynthesis - Chlamydia psittaci 08DC60
KEGG pathway cht00970
Organism: Chlamydia psittaci 08DC60 (Prokaryotes > Bacteria > Chlamydiota > Chlamydia)
The steps and any description are KEGG's general ones. This genome's genes are matched to them by orthology.
Class: Genetic Information Processing > Translation

Reactions
* L-Tyrosine => L-Tyrosyl-tRNA(Tyr). ATP + L-Tyrosine + tRNA(Tyr) <=> AMP + Diphosphate + L-Tyrosyl-tRNA(Tyr) (R02918, EC 6.1.1.1). Catalysed by tyrosyl-tRNA synthetase: tyrS (CPS0D_0476).
* L-Alanine => L-Alanyl-tRNA. ATP + L-Alanine + tRNA(Ala) <=> AMP + Diphosphate + L-Alanyl-tRNA (R03038, EC 6.1.1.7). Catalysed by alanyl-tRNA synthetase: alaS (CPS0D_0940).
* L-Arginine => L-Arginyl-tRNA(Arg). ATP + L-Arginine + tRNA(Arg) <=> AMP + Diphosphate + L-Arginyl-tRNA(Arg) (R03646, EC 6.1.1.19). Catalysed by arginyl-tRNA synthetase: argS (CPS0D_0194).
* L-Asparaginyl-tRNA(Asn) => L-Aspartyl-tRNA(Asn). L-Asparaginyl-tRNA(Asn) + L-Glutamate + Orthophosphate + ADP <=> L-Aspartyl-tRNA(Asn) + L-Glutamine + ATP + H2O (R04212, EC 6.3.5.6). Catalysed by aspartyl-tRNA(Asn)/glutamyl-tRNA(Gln) amidotransferase subunit A: gatA (CPS0D_0328); aspartyl-tRNA(Asn)/glutamyl-tRNA(Gln) amidotransferase subunit B: gatB (CPS0D_0329); aspartyl-tRNA(Asn)/glutamyl-tRNA(Gln) amidotransferase subunit C: gatC (CPS0D_0327).
* L-Cysteine => L-Cysteinyl-tRNA(Cys). ATP + L-Cysteine + tRNA(Cys) <=> AMP + Diphosphate + L-Cysteinyl-tRNA(Cys) (R03650, EC 6.1.1.16). Catalysed by cysteinyl-tRNA synthetase: cysS (CPS0D_0904).
* Glutaminyl-tRNA => L-Glutamyl-tRNA(Gln). Glutaminyl-tRNA + L-Glutamate + Orthophosphate + ADP <=> L-Glutamyl-tRNA(Gln) + L-Glutamine + ATP + H2O (R03905, EC 6.3.5.7). Catalysed by aspartyl-tRNA(Asn)/glutamyl-tRNA(Gln) amidotransferase subunit A: gatA; aspartyl-tRNA(Asn)/glutamyl-tRNA(Gln) amidotransferase subunit B: gatB; aspartyl-tRNA(Asn)/glutamyl-tRNA(Gln) amidotransferase subunit C: gatC.
* Glycine => Glycyl-tRNA(Gly). ATP + Glycine + tRNA(Gly) <=> AMP + Diphosphate + Glycyl-tRNA(Gly) (R03654, EC 6.1.1.14). Catalysed by glycyl-tRNA synthetase: glyQ (CPS0D_0891).
* L-Histidine => L-Histidyl-tRNA(His). ATP + L-Histidine + tRNA(His) <=> AMP + Diphosphate + L-Histidyl-tRNA(His) (R03655, EC 6.1.1.21). Catalysed by histidyl-tRNA synthetase: hisS (CPS0D_0088).
* L-Isoleucine => L-Isoleucyl-tRNA(Ile). ATP + L-Isoleucine + tRNA(Ile) <=> AMP + Diphosphate + L-Isoleucyl-tRNA(Ile) (R03656, EC 6.1.1.5). Catalysed by isoleucyl-tRNA synthetase: ileS (CPS0D_0720).
* L-Leucine => L-Leucyl-tRNA. ATP + L-Leucine + tRNA(Leu) <=> AMP + Diphosphate + L-Leucyl-tRNA (R03657, EC 6.1.1.4). Catalysed by leucyl-tRNA synthetase: leuS (CPS0D_0661).
* L-Lysine => L-Lysyl-tRNA. ATP + L-Lysine + tRNA(Lys) <=> AMP + Diphosphate + L-Lysyl-tRNA (R03658, EC 6.1.1.6). Catalysed by lysyl-tRNA synthetase, class II: lysS (CPS0D_0905).
* L-Methionine => L-Methionyl-tRNA. ATP + L-Methionine + tRNA(Met) <=> AMP + Diphosphate + L-Methionyl-tRNA (R03659, EC 6.1.1.10). Catalysed by methionyl-tRNA synthetase: metG (CPS0D_0707).
* L-Methionyl-tRNA + 10-Formyltetrahydrofolate <=> Tetrahydrofolate + N-Formylmethionyl-tRNA (R03940, EC 2.1.2.9). Catalysed by methionyl-tRNA formyltransferase: fmt (CPS0D_0103).
* L-Phenylalanine => L-Phenylalanyl-tRNA(Phe). ATP + L-Phenylalanine + tRNA(Phe) <=> AMP + Diphosphate + L-Phenylalanyl-tRNA(Phe) (R03660, EC 6.1.1.20). Catalysed by phenylalanyl-tRNA synthetase alpha chain: pheS (CPS0D_0833); phenylalanyl-tRNA synthetase beta chain: pheT (CPS0D_0167).
* L-Proline => L-Prolyl-tRNA(Pro). ATP + L-Proline + tRNA(Pro) <=> AMP + Diphosphate + L-Prolyl-tRNA(Pro) (R03661, EC 6.1.1.15). Catalysed by prolyl-tRNA synthetase: proS (CPS0D_0274).
* L-Serine => L-Seryl-tRNA(Ser). ATP + L-Serine + tRNA(Ser) <=> AMP + Diphosphate + L-Seryl-tRNA(Ser) (R03662, EC 6.1.1.11). Catalysed by seryl-tRNA synthetase: serS (CPS0D_0968).
* L-Threonine => L-Threonyl-tRNA(Thr). ATP + L-Threonine + tRNA(Thr) <=> AMP + Diphosphate + L-Threonyl-tRNA(Thr) (R03663, EC 6.1.1.3). Catalysed by threonyl-tRNA synthetase: thrS (CPS0D_1032).
* L-Tryptophan => L-Tryptophanyl-tRNA(Trp). ATP + L-Tryptophan + tRNA(Trp) <=> AMP + Diphosphate + L-Tryptophanyl-tRNA(Trp) (R03664, EC 6.1.1.2). Catalysed by tryptophanyl-tRNA synthetase: trpS (CPS0D_1036).
* L-Valine => L-Valyl-tRNA(Val). ATP + L-Valine + tRNA(Val) <=> AMP + Diphosphate + L-Valyl-tRNA(Val) (R03665, EC 6.1.1.9). Catalysed by valyl-tRNA synthetase: valS (CPS0D_0735).
* L-Aspartate => L-Aspartyl-tRNA(Asp). tRNA(Asp) + L-Aspartate + ATP <=> L-Aspartyl-tRNA(Asp) + Diphosphate + AMP (R05577, EC 6.1.1.12). Catalysed by aspartyl-tRNA synthetase: aspS (CPS0D_0089).
* L-Glutamate => L-Glutamyl-tRNA(Glu). tRNA(Glu) + L-Glutamate + ATP <=> L-Glutamyl-tRNA(Glu) + Diphosphate + AMP (R05578, EC 6.1.1.17). Catalysed by glutamyl-tRNA synthetase: gltX (CPS0D_0207).
* L-Serine => L-Seryl-tRNA(Sec). ATP + L-Serine + tRNA(Sec) <=> AMP + Diphosphate + L-Seryl-tRNA(Sec) (R08218, EC 6.1.1.11). Catalysed by seryl-tRNA synthetase: serS.

Other genes on the map
* CPS0D_0005: tRNA-Ala [K14218]
* CPS0D_0640: tRNA-Ala [K14218]
* CPS0D_0025: tRNA-Arg [K14219]
* CPS0D_0176: tRNA-Arg [K14219]
* CPS0D_0414: tRNA-Arg [K14219]
* CPS0D_1056: tRNA-Arg [K14219]
* CPS0D_0702: tRNA-Asn [K14220]
* CPS0D_0568: tRNA-Asp [K14221]
* CPS0D_0933: tRNA-Cys [K14222]
* CPS0D_0887: tRNA-Gln [K14223]
* CPS0D_0051: tRNA-Glu [K14224]
* CPS0D_0056: tRNA-Gly [K14225]
* CPS0D_0991: tRNA-Gly [K14225]
* CPS0D_0955: tRNA-His [K14226]
* CPS0D_0639: tRNA-Ile [K14227]
* CPS0D_0093: tRNA-Leu [K14228]
* CPS0D_0131: tRNA-Leu [K14228]
* CPS0D_0170: tRNA-Leu [K14228]
* CPS0D_0182: tRNA-Leu [K14228]
* CPS0D_0799: tRNA-Leu [K14228]
* CPS0D_0050: tRNA-Lys [K14229]
* CPS0D_0658: tRNA-Met [K14230]
* CPS0D_0659: tRNA-Met [K14230]
* CPS0D_0762: tRNA-Met [K14230]
* CPS0D_0225: tRNA-Phe [K14231]
* CPS0D_0471: tRNA-Pro [K14232]
* CPS0D_1088: tRNA-Pro [K14232]
* CPS0D_0140: tRNA-Ser [K14233]
* CPS0D_0231: tRNA-Ser [K14233]
* CPS0D_0340: tRNA-Ser [K14233]
* CPS0D_0832: tRNA-Ser [K14233]
* CPS0D_0046: tRNA-Thr [K14234]
* CPS0D_0573: tRNA-Thr [K14234]
* CPS0D_0758: tRNA-Thr [K14234]
* CPS0D_0756: tRNA-Trp [K14235]
* CPS0D_0574: tRNA-Tyr [K14236]
* CPS0D_0569: tRNA-Val [K14237]
* CPS0D_0840: tRNA-Val [K14237]

Compounds on the reference map, across all species
L-Glutamate; Glycine; L-Alanine; L-Lysine; L-Aspartate; L-Arginine; L-Glutamine; L-Serine; L-Methionine; L-Tryptophan; L-Phenylalanine; L-Tyrosine; L-Cysteine; Tetrahydrofolate; L-Leucine; L-Histidine; L-Proline; L-Asparagine; L-Valine; L-Threonine; 10-Formyltetrahydrofolate; L-Isoleucine; L-Alanyl-tRNA; O-Phospho-L-serine; L-Lysyl-tRNA; L-Leucyl-tRNA; L-Arginyl-tRNA(Arg); Glutaminyl-tRNA; Glycyl-tRNA(Gly); L-Methionyl-tRNA; L-Seryl-tRNA(Ser); L-Valyl-tRNA(Val); L-Prolyl-tRNA(Pro); L-Tyrosyl-tRNA(Tyr); L-Aspartyl-tRNA(Asp); L-Glutamyl-tRNA(Glu); L-Histidyl-tRNA(His); L-Threonyl-tRNA(Thr); L-Cysteinyl-tRNA(Cys); L-Isoleucyl-tRNA(Ile); N-Formylmethionyl-tRNA; L-Asparaginyl-tRNA(Asn); L-Phenylalanyl-tRNA(Phe); L-Tryptophanyl-tRNA(Trp); L-Glutamyl-tRNA(Gln); L-Aspartyl-tRNA(Asn); L-Seryl-tRNA(Sec); L-Selenocysteinyl-tRNA(Sec); L-Pyrrolysine; O-Phosphoseryl-tRNA(Sec); O-Phosphoseryl-tRNA(Cys); L-Pyrrolysyl-tRNA(Pyl)
